One subsystem of MethanothrixSoehngeniiGP6.mdl (vicru93/Community-scale-metabolic-modelling-in-AD), a genome-scale metabolic model of an organism or community that the file does not name: 3 reactions and 8 genes.
The model file names no subsystems; reactions are grouped by the subsystem or pathway that their identifiers have in BiGG, VMH, KEGG or MetaCyc, so a group may be only a fragment of its pathway.

1. Glycerone phosphate phosphohydrolase (alkaline optimum), EC 3.1.3.1, 3.1.3.2
   H2O + Glycerone-phosphate -> Phosphate + Glycerone  (cytosol)
   Genes: MethanothrixSoehngeniiGP6.CDS.2820_mRNA and MethanothrixSoehngeniiGP6.CDS.2246 and MethanothrixSoehngeniiGP6.CDS.2246_mRNA and MethanothrixSoehngeniiGP6.CDS.2820
   Rhea 51731, 51729; KEGG R01010; MetaNetX MNXR95764

2. Maltodextrin phosphorylase (maltohexaose)
   Phosphate + Maltohexaose <-> Glucose-1-phosphate + Maltopentaose  (cytosol)
   Genes: MethanothrixSoehngeniiGP6.CDS.96 and MethanothrixSoehngeniiGP6.CDS.96_mRNA and MethanothrixSoehngeniiGP6.CDS.2767 and MethanothrixSoehngeniiGP6.CDS.2767_mRNA
   MetaNetX MNXR140397, MNXR138620

3. Maltodextrin phosphorylase (maltopentaose)
   Phosphate + Maltopentaose <-> Glucose-1-phosphate + Maltotetraose  (cytosol)
   Genes: MethanothrixSoehngeniiGP6.CDS.96 and MethanothrixSoehngeniiGP6.CDS.96_mRNA and MethanothrixSoehngeniiGP6.CDS.2767 and MethanothrixSoehngeniiGP6.CDS.2767_mRNA
   MetaNetX MNXR138619, MNXR140396

Genes: MethanothrixSoehngeniiGP6.CDS.96, MethanothrixSoehngeniiGP6.CDS.96_mRNA, MethanothrixSoehngeniiGP6.CDS.2767, MethanothrixSoehngeniiGP6.CDS.2767_mRNA, MethanothrixSoehngeniiGP6.CDS.2820_mRNA, MethanothrixSoehngeniiGP6.CDS.2246, MethanothrixSoehngeniiGP6.CDS.2246_mRNA, MethanothrixSoehngeniiGP6.CDS.2820

Subsystem: Alternate Carbon Metabolism